Metabolic pathways - Nanobdella aerobiophila
KEGG pathway naer01100
Organism: Nanobdella aerobiophila (Prokaryotes > Archaea > Nanobdellota > Nanobdella)
The steps and any description are KEGG's general ones. This genome's genes are matched to them by orthology.
Only part of this genome's gene assignments is listed here.
Class: Pathway map

Deoxyribonucleotide biosynthesis, ADP/GDP/CDP/UDP => dATP/dGTP/dCTP/dUTP (module M00053, partly present):
Step 1: ADP <=> dADP. dADP + Thioredoxin disulfide + H2O <=> Thioredoxin + ADP (R02017, EC 1.17.4.1). Catalysed by ribonucleoside-diphosphate reductase alpha chain: MJ1_0766.
Step 2: dADP <=> dATP. ATP + dADP <=> ADP + dATP (R01137, EC 2.7.4.6). Catalysed by nucleoside-diphosphate kinase: MJ1_0436.
Step 3: New starting compound: GDP <=> dGDP. dGDP + Thioredoxin disulfide + H2O <=> GDP + Thioredoxin (R02019, EC 1.17.4.1). Catalysed by ribonucleoside-diphosphate reductase alpha chain: MJ1_0766.
Step 4: dGDP <=> dGTP. ATP + dGDP <=> ADP + dGTP (R01857, EC 2.7.4.6). Catalysed by nucleoside-diphosphate kinase: MJ1_0436.
Step 5: New starting compound: CDP <=> dCDP. dCDP + Thioredoxin disulfide + H2O <=> Thioredoxin + CDP (R02024, EC 1.17.4.1). Catalysed by ribonucleoside-diphosphate reductase alpha chain: MJ1_0766.
Step 6: dCDP <=> dCTP. ATP + dCDP <=> ADP + dCTP (R02326, EC 2.7.4.6). Catalysed by nucleoside-diphosphate kinase: MJ1_0436.
Step 7: New starting compound: UDP <=> dUDP. dUDP + Thioredoxin disulfide + H2O <=> Thioredoxin + UDP (R02018, EC 1.17.4.1). Catalysed by ribonucleoside-diphosphate reductase alpha chain: MJ1_0766.
Step 8: dUDP <=> dUTP. ATP + dUDP <=> ADP + dUTP (R02331, EC 2.7.4.6). Catalysed by nucleoside-diphosphate kinase: MJ1_0436.

Glycolysis (Embden-Meyerhof pathway), glucose => pyruvate (module M00001, partly present):
Step 1: alpha-D-Glucose <=> alpha-D-Glucose 6-phosphate. Reaction R01786 or R02189 or R09085.
Step 2: alpha-D-Glucose 6-phosphate <=> D-Fructose 6-phosphate (R13199, EC 5.3.1.9). Catalysed by glucose/mannose-6-phosphate isomerase: MJ1_0566.
Step 3: D-Fructose 6-phosphate <=> D-Fructose 1,6-bisphosphate. Reaction R00756 or R05805.
Step 4: D-Fructose 1,6-bisphosphate <=> Glycerone phosphate + D-Glyceraldehyde 3-phosphate (R01068, EC 4.1.2.13). Catalysed by fructose 1,6-bisphosphate aldolase/phosphatase: MJ1_0054.
Step 5: Glycerone phosphate <=> D-Glyceraldehyde 3-phosphate. D-Glyceraldehyde 3-phosphate <=> Glycerone phosphate (R01015, EC 5.3.1.1). Catalysed by triosephosphate isomerase (TIM): MJ1_0551.
Step 6: D-Glyceraldehyde 3-phosphate <=> 3-Phospho-D-glyceroyl phosphate. Reaction R01061 or R01063.
Step 7: 3-Phospho-D-glyceroyl phosphate <=> 3-Phospho-D-glycerate. Reaction R01512.
Step 8: 3-Phospho-D-glycerate <=> 2-Phospho-D-glycerate. 2-Phospho-D-glycerate <=> 3-Phospho-D-glycerate (R01518, EC 5.4.2.12). Catalysed by 2,3-bisphosphoglycerate-independent phosphoglycerate mutase: MJ1_0763.
Step 9: 2-Phospho-D-glycerate <=> Phosphoenolpyruvate. 2-Phospho-D-glycerate <=> Phosphoenolpyruvate + H2O (R00658, EC 4.2.1.11). Catalysed by enolase 1/2/3: MJ1_0419.
Step 10: Phosphoenolpyruvate <=> Pyruvate. ATP + Pyruvate <=> ADP + Phosphoenolpyruvate (R00200, EC 2.7.1.40). Catalysed by pyruvate kinase: MJ1_0392.

Adenine ribonucleotide biosynthesis, IMP => ADP,ATP (module M00049, partly present):
Step 1: IMP <=> N6-(1,2-Dicarboxyethyl)-AMP. Reaction R01135.
Step 2: N6-(1,2-Dicarboxyethyl)-AMP <=> AMP. Reaction R01083.
Step 3: AMP <=> ADP. ATP + AMP <=> 2 ADP (R00127, EC 2.7.4.3). Catalysed by adenylate kinase: MJ1_0236.
Step 4: ADP <=> ATP. ATP + NDP <=> ADP + Nucleoside triphosphate (R00331, EC 2.7.4.6). Catalysed by nucleoside-diphosphate kinase: MJ1_0436.

Further reactions:
* Dolichyl phosphate <=> N-Acetyl-D-glucosaminyldiphosphodolichol. UDP-N-acetyl-alpha-D-glucosamine + Dolichyl phosphate <=> UMP + N-Acetyl-D-glucosaminyldiphosphodolichol (R05969, EC 2.7.8.15). Catalysed by UDP-N-acetylglucosamine--dolichyl-phosphate N-acetylglucosaminephosphotransferase: MJ1_0440.
* Acetyl-CoA <=> Pyruvate. 2 Reduced ferredoxin + Acetyl-CoA + CO2 + 2 H+ <=> 2 Oxidized ferredoxin + Pyruvate + CoA (R01196, EC 1.2.7.11). Catalysed by 2-oxoglutarate/2-oxoacid ferredoxin oxidoreductase subunit beta: MJ1_0407.
* Pyruvate <=> Phosphoenolpyruvate. ATP + Pyruvate + H2O <=> AMP + Phosphoenolpyruvate + Orthophosphate (R00199, EC 2.7.9.2). Catalysed by pyruvate, water dikinase: MJ1_0611.
* Succinyl-CoA <=> 2-Oxoglutarate. 2 Reduced ferredoxin + Succinyl-CoA + CO2 + 2 H+ <=> 2 Oxidized ferredoxin + 2-Oxoglutarate + CoA (R01197, EC 1.2.7.11, 1.2.7.3). Catalysed by 2-oxoglutarate/2-oxoacid ferredoxin oxidoreductase subunit beta: MJ1_0407.
* D-Fructose 1,6-bisphosphate <=> D-Fructose 6-phosphate. D-Fructose 1,6-bisphosphate + H2O <=> D-Fructose 6-phosphate + Orthophosphate (R00762, EC 3.1.3.11). Catalysed by fructose 1,6-bisphosphate aldolase/phosphatase: MJ1_0054.
* alpha-D-Glucose 6-phosphate <=> beta-D-Glucose 6-phosphate (R02739, EC 5.3.1.9). Catalysed by glucose/mannose-6-phosphate isomerase: MJ1_0566.
* L-Glutamate <=> L-Glutamyl-tRNA(Glu). tRNA(Glu) + L-Glutamate + ATP <=> L-Glutamyl-tRNA(Glu) + Diphosphate + AMP (R05578, EC 6.1.1.17). Catalysed by glutamyl-tRNA synthetase: MJ1_0648.
* N-Succinyl-LL-2,6-diaminoheptanedioate <=> LL-2,6-Diaminoheptanedioate. N-Succinyl-LL-2,6-diaminoheptanedioate + H2O <=> Succinate + LL-2,6-Diaminoheptanedioate (R02734, EC 3.5.1.18). Catalysed by succinyl-diaminopimelate desuccinylase: MJ1_0399.
* D-Fructose 6-phosphate <=> D-Mannose 6-phosphate. D-Mannose 6-phosphate <=> D-Fructose 6-phosphate (R00772, EC 5.3.1.8). Catalysed by glucose/mannose-6-phosphate isomerase: MJ1_0566.
* D-Glyceraldehyde 3-phosphate <=> 3-Phospho-D-glycerate. D-Glyceraldehyde 3-phosphate + NADP+ + H2O <=> 3-Phospho-D-glycerate + NADPH + H+ (R01058, EC 1.2.1.90). Catalysed by glyceraldehyde-3-phosphate dehydrogenase [NAD(P)+]: MJ1_0538.
* D-Glyceraldehyde 3-phosphate <=> 3-Phospho-D-glycerate. D-Glyceraldehyde 3-phosphate + NAD+ + H2O <=> 3-Phospho-D-glycerate + NADH + H+ (R10860, EC 1.2.1.90). Catalysed by glyceraldehyde-3-phosphate dehydrogenase [NAD(P)+]: MJ1_0538.
* dTMP <=> dTDP. ATP + dTMP <=> ADP + dTDP (R02094, EC 2.7.4.9). Catalysed by dTMP kinase: MJ1_0011.
* dTDP <=> dTTP. ATP + dTDP <=> ADP + dTTP (R02093, EC 2.7.4.6). Catalysed by nucleoside-diphosphate kinase: MJ1_0436.
* GDP <=> GTP. ATP + GDP <=> ADP + GTP (R00330, EC 2.7.4.6). Catalysed by nucleoside-diphosphate kinase: MJ1_0436.
* UDP <=> UTP. ATP + UDP <=> ADP + UTP (R00156, EC 2.7.4.6). Catalysed by nucleoside-diphosphate kinase: MJ1_0436.
* CTP <=> CDP. ATP + CDP <=> ADP + CTP (R00570, EC 2.7.4.6). Catalysed by nucleoside-diphosphate kinase: MJ1_0436.
* L-Arginine <=> Agmatine. L-Arginine <=> Agmatine + CO2 (R00566, EC 4.1.1.19). Catalysed by arginine decarboxylase: MJ1_0127.
* Acetyl phosphate <=> Acetate. Acetyl phosphate + H2O <=> Acetate + Orthophosphate (R00317, EC 3.6.1.7). Catalysed by acylphosphatase: MJ1_0166.
* Phosphoenolpyruvate <=> Pyruvate. Nucleoside triphosphate + Pyruvate <=> NDP + Phosphoenolpyruvate (R02320, EC 2.7.1.40). Catalysed by pyruvate kinase: MJ1_0392.
* GDP <=> GTP. GTP + Pyruvate <=> GDP + Phosphoenolpyruvate (R00430, EC 2.7.1.40). Catalysed by pyruvate kinase: MJ1_0392.
* dATP <=> dADP. dATP + Pyruvate <=> dADP + Phosphoenolpyruvate (R01138, EC 2.7.1.40). Catalysed by pyruvate kinase: MJ1_0392.
* dADP <=> dAMP. ATP + dAMP <=> ADP + dADP (R01547, EC 2.7.4.3). Catalysed by adenylate kinase: MJ1_0236.
* D-Fructose 1-phosphate <=> Glycerone phosphate. D-Fructose 1-phosphate <=> Glycerone phosphate + D-Glyceraldehyde (R02568, EC 4.1.2.13). Catalysed by fructose 1,6-bisphosphate aldolase/phosphatase: MJ1_0054.
* dCTP <=> dUTP. dCTP + H2O <=> dUTP + Ammonia (R02325, EC 3.5.4.13). Catalysed by dCTP deaminase: MJ1_0218.
* dUDP <=> dUMP. ATP + dUMP <=> ADP + dUDP (R02098, EC 2.7.4.9). Catalysed by dTMP kinase: MJ1_0011.
* dGDP <=> dGTP. dGTP + Pyruvate <=> dGDP + Phosphoenolpyruvate (R01858, EC 2.7.1.40). Catalysed by pyruvate kinase: MJ1_0392.
* Starch <=> Dextrin. Starch <=> Dextrin + Maltose (R02112, EC 3.2.1.1). Catalysed by alpha-amylase: MJ1_0084.
* Maltodextrin <=> Maltose. Maltodextrin + H2O <=> Maltose (R11262, EC 3.2.1.1). Catalysed by alpha-amylase: MJ1_0084.
* D-Glucose 6-phosphate <=> D-Fructose 6-phosphate (R00771, EC 5.3.1.9). Catalysed by glucose/mannose-6-phosphate isomerase: MJ1_0566.
* ITP <=> IDP. ATP + IDP <=> ADP + ITP (R00722, EC 2.7.4.6). Catalysed by nucleoside-diphosphate kinase: MJ1_0436.
* Dolichyl phosphate D-mannose <=> GDP-mannose + Dolichyl phosphate. GDP-mannose + Dolichyl phosphate <=> GDP + Dolichyl phosphate D-mannose (R01009, EC 2.4.1.83). Catalysed by dolichol-phosphate mannosyltransferase: MJ1_0751.
* beta-D-Fructose 6-phosphate <=> alpha-D-Glucose 6-phosphate. alpha-D-Glucose 6-phosphate <=> beta-D-Fructose 6-phosphate (R02740, EC 5.3.1.9). Catalysed by glucose/mannose-6-phosphate isomerase: MJ1_0566.
* L-Selenocysteine <=> L-Alanine + Hydrogen selenide. L-Selenocysteine + Reduced acceptor <=> Hydrogen selenide + L-Alanine + Acceptor (R03599, EC 4.4.1.16). Catalysed by cysteine desulfurase / selenocysteine lyase: MJ1_0457.
* Glutaminyl-tRNA <=> L-Glutamyl-tRNA(Gln). Glutaminyl-tRNA + L-Glutamate + Orthophosphate + ADP <=> L-Glutamyl-tRNA(Gln) + L-Glutamine + ATP + H2O (R03905, EC 6.3.5.7). Catalysed by glutamyl-tRNA(Gln) amidotransferase subunit D: MJ1_0626.

Other genes on the map:
* MJ1_0248: copper-exporting P-type ATPase B [K01535; EC 7.1.2.1]
